Path2Models BMID000000141118: Aminoacyl-tRNA biosynthesis
Organism: Rhodoferax ferrireducens (strain DSM 15236 / ATCC BAA-621 / T118)
27 reactions and 53 genes.
The model assigns no subsystems; reactions are grouped by the KEGG pathway of their KEGG reaction, so a group may be only a fragment of its pathway. Arrows are two-way because the pipeline did not curate directions.

reaction | equation | compartment | EC | gene rule | PMID
MNXR55909_i: selenophosphate:L-seryl-tRNASec selenium transferase | H(+) + phosphate + L-selenocysteinyl-tRNA(Sec) <=> selenophosphate + L-seryl-tRNA(Sec) | intracellular | 2.9.1.1 | Rfer_0940 | -
MNXR60695_i: L-serine:tRNASec ligase (AMP-forming) | H(+) + ATP + L-serine + tRNA(Sec) <=> diphosphate(3-) + AMP + L-seryl-tRNA(Sec) | intracellular | 6.1.1.11 | Rfer_3243 or MetaCyc_GHU9_3284_MONOMER | -
MNXR48752_i: L-glutamate:tRNA(Glu) ligase (AMP-forming) | ATP + L-glutamate + tRNA(Glu) <=> diphosphate(3-) + AMP + L-glutamyl-tRNA(Glu) | intracellular | 6.1.1.17, 6.1.1.24 | Rfer_2681 or MetaCyc_GHU9_2713_MONOMER or MetaCyc_GHU9_1924_MONOMER | -
MNXR59559_i: Glu-tRNA(Gln):L-glutamine amido-ligase(ADP-forming) | H2O + ATP + L-glutamine zwitterion + L-glutamyl-tRNA(Glu) <=> 2 H(+) + ADP + L-glutamate + Gln-tRNA(Gln) + phosphate | intracellular | 6.3.5.7 | Rfer_0989 or Rfer_1988 or Rfer_3924 or Rfer_3925 or Rfer_3926 or MetaCyc_GHU9_3981_MONOMER or MetaCyc_GHU9_3982_MONOMER or MetaCyc_GHU9_3983_MONOMER | -
MNXR35885_i: L-Glutamine:tRNA(Gln) ligase (AMP-forming) | H(+) + diphosphate(3-) + AMP + Gln-tRNA(Gln) <=> ATP + L-glutamine zwitterion + tRNA(Gln) | intracellular | 6.1.1.18 | Rfer_1823 or MetaCyc_GHU9_1842_MONOMER | -
MNXR36000_i: Asp-tRNA(Asn):L-glutamine amido-ligase (ADP-forming) | H2O + ATP + L-glutamine zwitterion + L-aspartyl-tRNA(Asn) <=> 2 H(+) + ADP + L-glutamate + Asn-tRNA(Asn) + phosphate | intracellular | 6.3.5.6 | Rfer_0989 or Rfer_1988 or Rfer_3924 or Rfer_3925 or Rfer_3926 or MetaCyc_GHU9_3981_MONOMER | -
MNXR48605_i: L-Asparagine:tRNA(Asn) ligase (AMP-forming) | H(+) + diphosphate(3-) + AMP + Asn-tRNA(Asn) <=> L-asparagine zwitterion + ATP + tRNA(Asn) | intracellular | 6.1.1.22 | - | -
MNXR48604_i: L-Aspartate:tRNAAsp ligase (AMP-forming) | ATP + L-aspartate(1-) + tRNA(Asn) <=> diphosphate(3-) + AMP + L-aspartyl-tRNA(Asn) | intracellular | 6.1.1.-, 6.1.1.23 | - | -
MNXR55086_i: L-Aspartate:tRNA(Asp) ligase (AMP-forming) | ATP + L-aspartate(1-) + tRNA(Asp) <=> diphosphate(3-) + AMP + L-aspartyl-tRNA(Asn) | intracellular | 6.1.1.12, 6.1.1.23 | Rfer_1297 or MetaCyc_GHU9_1301_MONOMER | -
MNXR48610_i: L-Isoleucine:tRNA(Ile) ligase (AMP-forming) | H(+) + diphosphate(3-) + AMP + L-isoleucyl-tRNA(Ile) <=> L-isoleucine zwitterion + ATP + tRNA(Ile) | intracellular | 6.1.1.5 | Rfer_1432 or MetaCyc_GHU9_1439_MONOMER | -
MNXR48609_i: L-Histidine:tRNA(His) ligase (AMP-forming) | H(+) + diphosphate(3-) + AMP + L-histidyl-tRNA(His) <=> L-histidine zwitterion + ATP + tRNA(His) | intracellular | 6.1.1.21 | Rfer_2306 or MetaCyc_GHU9_2330_MONOMER | -
MNXR48614_i: L-Phenylalanine:tRNA(Ala) ligase (AMP-forming) | H(+) + diphosphate(3-) + AMP + L-phenylalanyl-tRNA(Phe) <=> ATP + tRNA(Phe) + L-phenylalanine | intracellular | 6.1.1.20 | Rfer_1340 or Rfer_1341 or MetaCyc_GHU9_1344_MONOMER or MetaCyc_GHU9_1345_MONOMER | -
MNXR48603_i: L-Arginine:tRNA(Arg) ligase (AMP-forming) | 2 H(+) + diphosphate(3-) + AMP + Arg-tRNA(Arg) <=> ATP + L-argininium(1+) + tRNA(Arg) | intracellular | 6.1.1.19 | Rfer_0773 or MetaCyc_GHU9_776_MONOMER | -
MNXR55176_i: L-Cysteine:tRNA(Cys) ligase (AMP-forming) | H(+) + ATP + L-cysteine zwitterion + tRNA(Cys) <=> diphosphate(3-) + AMP + L-cysteinyl-tRNA(Cys) | intracellular | 6.1.1.16 | Rfer_1349 or MetaCyc_GHU9_1354_MONOMER | -
MNXR48608_i: glycine:tRNA(Gly) ligase (AMP-forming) | H(+) + diphosphate(3-) + AMP + glycyl-tRNA(Gly) <=> glycine + ATP + tRNA(Gly) | intracellular | 6.1.1.14 | Rfer_3695 or Rfer_3696 or MetaCyc_GHU9_3753_MONOMER or MetaCyc_GHU9_3754_MONOMER | -
MNXR48615_i: L-Serine:tRNA(Ser) ligase (AMP-forming) | H(+) + diphosphate(3-) + AMP + L-seryl-tRNA(Ser) <=> ATP + L-serine + tRNA(Ser) | intracellular | 6.1.1.11 | Rfer_3243 or MetaCyc_GHU9_3284_MONOMER | -
MNXR48613_i: L-Methionine:tRNAMet ligase (AMP-forming) | H(+) + diphosphate(3-) + AMP + Met-tRNA(Met) <=> ATP + L-methionine zwitterion + tRNA(Met) | intracellular | 6.1.1.10 | Rfer_3275 or MetaCyc_GHU9_3317_MONOMER | -
MNXR50045_i: L-Valine:tRNAVal ligase (AMP-forming) | H(+) + diphosphate(3-) + AMP + L-valyl-tRNA(Val) <=> L-valine zwitterion + ATP + tRNA(Val) | intracellular | 6.1.1.9 | Rfer_2376 or MetaCyc_GHU9_2401_MONOMER | -
MNXR39686_i: L-Alanine:tRNA(Ala) ligase (AMP-forming) | H(+) + diphosphate(3-) + AMP + Ala-tRNA(Ala) <=> ATP + L-alanine zwitterion + tRNA(Ala) | intracellular | 6.1.1.7 | Rfer_0590 or MetaCyc_GHU9_592_MONOMER | -
MNXR55679_i: L-Lysine:tRNALys ligase (AMP-forming) | H(+) + ATP + L-lysinium(1+) + MNXM95609 <=> diphosphate(3-) + AMP + L-lysyl-tRNA(Lys) | intracellular | 6.1.1.6 | Rfer_1784 or MetaCyc_GHU9_1803_MONOMER | -
MNXR48611_i: L-Leucine:tRNA(Leu) ligase (AMP-forming) | H(+) + diphosphate(3-) + AMP + Leu-tRNA(Leu) <=> L-leucine zwitterion + ATP + tRNA(Leu) | intracellular | 6.1.1.4 | Rfer_0758 or MetaCyc_GHU9_761_MONOMER | -
MNXR48616_i: L-Threonine:tRNA(Thr) ligase (AMP-forming) | H(+) + diphosphate(3-) + AMP + L-threonyl-tRNA(Thr) <=> L-threonine zwitterion + ATP + tRNA(Thr) | intracellular | 6.1.1.3 | Rfer_1336 or MetaCyc_GHU9_1340_MONOMER | -
MNXR48617_i: L-Tryptophan -tRNA(Trp) ligase (AMP-forming) | H(+) + diphosphate(3-) + AMP + L-tryptophyl-tRNA(Trp) <=> ATP + tRNA(Trp) + L-tryptophan zwitterion | intracellular | 6.1.1.2 | Rfer_3240 or MetaCyc_GHU9_3280_MONOMER | -
MNXR39679_i: L-Tyrosine:tRNA(Tyr) ligase (AMP-forming) | H(+) + diphosphate(3-) + AMP + L-tyrosyl-tRNA(Tyr) <=> ATP + L-tyrosine zwitterion + tRNA(Tyr) | intracellular | 6.1.1.1 | Rfer_0728 or MetaCyc_GHU9_731_MONOMER | -
MNXR39691_i: L-proline:tRNA(Pro) ligase (AMP-forming) | H(+) + diphosphate(3-) + AMP + L-prolyl-tRNA(Pro) <=> L-proline + ATP + tRNA(Pro) | intracellular | 6.1.1.15 | Rfer_1274 or MetaCyc_GHU9_1278_MONOMER | -
MNXR59509_i: L-Glutamate:tRNA(Gln) ligase (AMP-forming) | H(+) + ATP + tRNA(Gln) + L-glutamate <=> diphosphate(3-) + AMP + L-glutamyl-tRNA(Glu) | intracellular | 6.1.1.24 | MetaCyc_GHU9_2713_MONOMER | -
MNXR55425_i: 10-Formyltetrahydrofolate:L-methionyl-tRNA N-formyltransferase | (6S)-5,6,7,8-tetrahydrofolate + N-formylmethionyl-tRNA(fMet) <=> 10-formyltetrahydrofolate(2-) + Met-tRNA(Met) | intracellular | 2.1.2.9 | Rfer_3859 | -

Genes: Rfer_0940, Rfer_3859, Rfer_2681, MetaCyc_GHU9_2713_MONOMER, MetaCyc_GHU9_1924_MONOMER, Rfer_1432, MetaCyc_GHU9_1439_MONOMER, Rfer_2306, MetaCyc_GHU9_2330_MONOMER, Rfer_1340, Rfer_1341, MetaCyc_GHU9_1344_MONOMER, MetaCyc_GHU9_1345_MONOMER, Rfer_0773, MetaCyc_GHU9_776_MONOMER, Rfer_1823, MetaCyc_GHU9_1842_MONOMER, Rfer_1349, MetaCyc_GHU9_1354_MONOMER, Rfer_3695, Rfer_3696, MetaCyc_GHU9_3753_MONOMER, MetaCyc_GHU9_3754_MONOMER, Rfer_1297, MetaCyc_GHU9_1301_MONOMER, Rfer_3243, MetaCyc_GHU9_3284_MONOMER, Rfer_3275, MetaCyc_GHU9_3317_MONOMER, Rfer_2376, MetaCyc_GHU9_2401_MONOMER, Rfer_0590, MetaCyc_GHU9_592_MONOMER, Rfer_1784, MetaCyc_GHU9_1803_MONOMER, Rfer_0758, MetaCyc_GHU9_761_MONOMER, Rfer_1336, MetaCyc_GHU9_1340_MONOMER, Rfer_3240, MetaCyc_GHU9_3280_MONOMER, Rfer_0728, MetaCyc_GHU9_731_MONOMER, Rfer_1274, MetaCyc_GHU9_1278_MONOMER, Rfer_0989, Rfer_1988, Rfer_3924, Rfer_3925, Rfer_3926, MetaCyc_GHU9_3981_MONOMER, MetaCyc_GHU9_3982_MONOMER, MetaCyc_GHU9_3983_MONOMER